One subsystem of AA5 (Toepfer-Lab/C7-maize-syncom), a genome-scale metabolic model of an organism or community that the file does not name: 95 reactions and 4 genes.
The model file names no subsystems; reactions are grouped by the subsystem or pathway that their identifiers have in BiGG, VMH, KEGG or MetaCyc, so a group may be only a fragment of its pathway.

- L-alanine-D-glutamate-meso-2,6-diaminoheptanedioate [extracellular space] <-> L-alanine-D-glutamate-meso-2,6-diaminoheptanedioate [periplasm]. LalaDgluMdap (tripeptide) transport via diffusion (extracellular to periplasm), no gene assigned. MetaNetX MNXR94971.
- L-alanine-D-glutamate-meso-2,6-diaminoheptanedioate-D-alanine [extracellular space] <-> L-alanine-D-glutamate-meso-2,6-diaminoheptanedioate-D-alanine [periplasm]. LalaDgluMdapDala (pentapeptide) transport via diffusion (extracellular to periplasm), no gene assigned. MetaNetX MNXR95051.
- Acetate [extracellular space] <-> Acetate [periplasm]. Acetate transport via diffusion (extracellular to periplasm), encoded by WP_079240990.1. Rhea 27814, 27815; MetaNetX MNXR95431.
- Agmatine [extracellular space] <-> Agmatine [periplasm]. Agmatine transport via diffusion (extracellular to periplasm), no gene assigned. MetaNetX MNXR95556.
- 2-Oxoglutarate [extracellular space] <-> 2-Oxoglutarate [periplasm]. Alpha-ketoglutarate transport via diffusion (extracellular to periplasm), no gene assigned. MetaNetX MNXR95663.
- D-Alanyl-D-alanine [extracellular space] <-> D-Alanyl-D-alanine [periplasm]. D-alanyl-D-alanine (DalaDala) transport via diffusion (extracellular to periplasm), no gene assigned. MetaNetX MNXR95679.
- N-Acetyl-D-glucosamine(anhydrous)N-Acetylmuramic acid [extracellular space] <-> N-Acetyl-D-glucosamine(anhydrous)N-Acetylmuramic acid [periplasm]. GlcNAc-anhMurNAc transport via diffusion (extracellular to periplasm), no gene assigned. MetaNetX MNXR95839.
- L-Asparagine [extracellular space] <-> L-Asparagine [periplasm]. L-asparagine transport via diffusion (extracellular to periplasm), no gene assigned. MetaNetX MNXR96069.
- Arsenite [extracellular space] <-> Arsenite [periplasm]. Arsenite transport via diffusion (extracellular to periplasm), no gene assigned. MetaNetX MNXR96073.
- Butyrate (n-C4:0) [extracellular space] <-> Butyrate (n-C4:0) [periplasm]. Butyrate transport via diffusion (extracellular to periplasm), encoded by WP_079240990.1. MetaNetX MNXR96352.
- Calcium [extracellular space] <-> Calcium [periplasm]. Calcium (Ca+2) transport via diffusion (extracellular to periplasm) (EC 3.6.3.8), encoded by WP_079240990.1. Rhea 29671, 29672; MetaNetX MNXR96436.
- Cadmium [extracellular space] <-> Cadmium [periplasm]. Cadmium (Cd+2) transport via diffusion (extracellular to periplasm), encoded by WP_079240990.1. Rhea 28707, 28708; MetaNetX MNXR96499.
- Cys Gly [extracellular space] <-> Cys Gly [periplasm]. L-Cysteinylglycine transport via diffusion (extracellular to periplasm), no gene assigned. MetaNetX MNXR96658.
- Choline [extracellular space] <-> Choline [periplasm]. Choline transport via diffusion (extracellular to periplasm), no gene assigned. Rhea 32751, 32752; MetaNetX MNXR96693.
- Citrate [extracellular space] <-> Citrate [periplasm]. Citrate transport via diffusion (extracellular to periplasm), no gene assigned. Rhea 33183, 33184; MetaNetX MNXR96756.
- Cellobiose [extracellular space] <-> Cellobiose [periplasm]. Cellobiose transport transport via diffusion extracellular to periplasm, no gene assigned. MetaNetX MNXR96760.
- Chloride [extracellular space] <-> Chloride [periplasm]. Chloride (Cl-1) transport via diffusion (extracellular to periplasm), encoded by WP_079240990.1. Rhea 29823, 29824; MetaNetX MNXR96797.
- Chloramphenicol [extracellular space] <-> Chloramphenicol [periplasm]. Chloramphenicol transport via diffusion (extracellular to periplasm), no gene assigned. Rhea 35287, 35288; MetaNetX MNXR96808.
- CO2 [extracellular space] <-> CO2 [periplasm]. CO2 transport via diffusion (extracellular to periplasm), encoded by WP_079240990.1 (can also be spontaneous). MetaNetX MNXR96810.
- Co2+ [extracellular space] <-> Co2+ [periplasm]. Cobalt (Co+2) transport via diffusion (extracellular to periplasm), encoded by WP_079240990.1. Rhea 28578, 28579; MetaNetX MNXR96821.
- L-Carnitine [extracellular space] <-> L-Carnitine [periplasm]. L-carnitine transport via diffusion (extracellular to periplasm), no gene assigned. Rhea 34959, 34960; MetaNetX MNXR96906.
- Copper [extracellular space] <-> Copper [periplasm]. Copper (Cu+2) transport via diffusion (extracellular to periplasm), encoded by WP_079240990.1. Rhea 28703, 28704; MetaNetX MNXR96951.
- Hydrogen cyanide [extracellular space] <-> Hydrogen cyanide [periplasm]. Cyanide transport via diffusion (extracellular to periplasm), no gene assigned. MetaNetX MNXR96957.
- Cytidine [extracellular space] <-> Cytidine [periplasm]. Cytidine transport via diffusion (extracellular to periplasm), no gene assigned. MetaNetX MNXR97043.
- D-Alanine [extracellular space] <-> D-Alanine [periplasm]. D-Alanine transport via diffusion (extracellular to periplasm), no gene assigned. MetaNetX MNXR95702.
- Deoxyguanosine [extracellular space] <-> Deoxyguanosine [periplasm]. Deoxyguanosine transport via diffusion (extracellular to periplasm), no gene assigned. MetaNetX MNXR97324.
- Deoxyinosine [extracellular space] <-> Deoxyinosine [periplasm]. Deoxyinosine transport via diffusion (extracellular to periplasm), no gene assigned. MetaNetX MNXR97466.
- Doxorubicin [extracellular space] <-> Doxorubicin [periplasm]. Doxorubicin transport via diffusion (extracellular to periplasm), no gene assigned. Rhea 35079, 35080; MetaNetX MNXR97760.
- Ethanol [extracellular space] <-> Ethanol [periplasm]. Ethanol transport via diffusion (extracellular to periplasm), encoded by WP_079240990.1. Rhea 35267, 35268; MetaNetX MNXR97980.
- Fe2+ [extracellular space] <-> Fe2+ [periplasm]. Iron (II) transport via diffusion (extracellular to periplasm), encoded by WP_079240990.1. Rhea 28486, 28487; MetaNetX MNXR99505.
- Iron (Fe3+) [extracellular space] <-> Iron (Fe3+) [periplasm]. Iron (III) transport via diffusion (extracellular to periplasm), encoded by WP_079240990.1. Rhea 34971, 34972; MetaNetX MNXR99522.
- Formate [extracellular space] <-> Formate [periplasm]. Formate transport via diffusion (extracellular to periplasm), encoded by WP_079240990.1. Rhea 29679, 29680; MetaNetX MNXR99620.
- Fumarate [extracellular space] <-> Fumarate [periplasm]. Fumarate transport via diffusion (extracellular to periplasm), no gene assigned. MetaNetX MNXR99715.
- Fusidic acid [extracellular space] <-> Fusidic acid [periplasm]. Fusidic acid transport via diffusion (extracellular to periplasm), no gene assigned. Rhea 35103, 35104; MetaNetX MNXR99717.
- D-Galacturonate [extracellular space] <-> D-Galacturonate [periplasm]. D-galacturonate transport via diffusion (extracellular to periplasm), encoded by WP_079240990.1. MetaNetX MNXR100021.
- D-Galactose [extracellular space] <-> D-Galactose [periplasm]. D-galactose transport via diffusion (extracellular to periplasm), no gene assigned. Rhea 34915, 34916; MetaNetX MNXR100025.
- D-Glucuronate [extracellular space] <-> D-Glucuronate [periplasm]. D-glucuronat transport via diffusion (extracellular to periplasm), encoded by WP_079240990.1. MetaNetX MNXR100235.
- D-Glucose [extracellular space] <-> D-Glucose [periplasm]. Glucose transport via diffusion (extracellular to periplasm), no gene assigned. MetaNetX MNXR100188.
- L-Glutamine [extracellular space] <-> L-Glutamine [periplasm]. L-glutamine transport via diffusion (extracellular to periplasm), no gene assigned. MetaNetX MNXR100259.
- Glycine betaine [extracellular space] <-> Glycine betaine [periplasm]. Glycine betaine transport via diffusion (extracellular to periplasm), no gene assigned. Rhea 28943, 28944; MetaNetX MNXR100317.
- Glycerol [extracellular space] <-> Glycerol [periplasm]. Glycerol transport via diffusion (extracellular to periplasm), encoded by WP_079240990.1. Rhea 29675, 29676; MetaNetX MNXR100343.
- Guanosine [extracellular space] <-> Guanosine [periplasm]. Guanosine transport via diffusion (extracellular to periplasm), no gene assigned. MetaNetX MNXR100433.
- Hydrogen peroxide [extracellular space] <-> Hydrogen peroxide [periplasm]. Hydrogen peroxide transport via diffusion (external), spontaneous (no gene). MetaNetX MNXR98640.
- H2O [extracellular space] <-> H2O [periplasm]. H2O transport via diffusion (extracellular to periplasm), encoded by WP_034697463.1 or WP_079240273.1 or WP_079240990.1 (can also be spontaneous). Rhea 29667, 29668; MetaNetX MNXR98641.
- Hydrogen [extracellular space] <-> Hydrogen [periplasm]. Hydrogen transport via diffusion (extracellular to periplasm), encoded by WP_079240990.1. MetaNetX MNXR100495.
- L-Histidine [extracellular space] <-> L-Histidine [periplasm]. L-histidine transport via diffusion (extracellular to periplasm), no gene assigned. MetaNetX MNXR100649.
- L-Homoserine [extracellular space] <-> L-Homoserine [periplasm]. L-homoserine transport via diffusion (extracellular to periplasm), no gene assigned. MetaNetX MNXR100678.
- Hexanoate (n-C6:0) [extracellular space] <-> Hexanoate (n-C6:0) [periplasm]. Hexanoate transport via diffusion (extracellular to periplasm), encoded by WP_079240023.1. MetaNetX MNXR100750.
- Hypoxanthine [extracellular space] <-> Hypoxanthine [periplasm]. Hypoxanthine transport via diffusion (extracellular to periplasm), encoded by WP_079240990.1. MetaNetX MNXR100749.
- H+ [extracellular space] <-> H+ [periplasm]. Proton transport via diffusion (extracellular to periplasm), encoded by WP_079240990.1. Rhea 34979, 34980; MetaNetX MNXR100765.
- Isocitrate [extracellular space] <-> Isocitrate [periplasm]. Citrate transport via diffusion extracellular to periplasm, no gene assigned. MetaNetX MNXR100788.
- L-Isoleucine [extracellular space] <-> L-Isoleucine [periplasm]. L-isoleucine transport via diffusion (extracellular to periplasm), encoded by WP_079240990.1. MetaNetX MNXR100824.
- Indole [extracellular space] <-> Indole [periplasm]. Indole transport via diffusion (extracellular to periplasm), no gene assigned. MetaNetX MNXR100836.
- Potassium [extracellular space] <-> Potassium [periplasm]. Potassium transport via diffusion (extracellular to periplasm), encoded by WP_079240990.1. Rhea 29463, 29464; MetaNetX MNXR100950.
- L-alanine-D-glutamate [extracellular space] <-> L-alanine-D-glutamate [periplasm]. L-alanyl-D-glutamate transport via diffusion (extracellular to periplasm), no gene assigned. Rhea 35127, 35128; MetaNetX MNXR101003.
- L-alanine-L-glutamate [extracellular space] <-> L-alanine-L-glutamate [periplasm]. L-alanyl-L-glutamate transport via diffusion (extracellular to periplasm), no gene assigned. Rhea 35135, 35136; MetaNetX MNXR101005.
- L-Leucine [extracellular space] <-> L-Leucine [periplasm]. L-leucine transport via diffusion (extracellular to periplasm), encoded by WP_079240990.1. MetaNetX MNXR101057.
- L-Lysine [extracellular space] <-> L-Lysine [periplasm]. L-lysine transport via diffusion (extracellular to periplasm), encoded by WP_079240990.1. MetaNetX MNXR101269.
- L-Malate [extracellular space] <-> L-Malate [periplasm]. Malate transport via diffusion (extracellular to periplasm), no gene assigned. MetaNetX MNXR101367.
- Methanol [extracellular space] <-> Methanol [periplasm]. Methanol transport via diffusion (extracellular to periplasm), encoded by WP_079240990.1 (can also be spontaneous). Rhea 34871, 34872; MetaNetX MNXR101464.
- D-Methionine [extracellular space] <-> D-Methionine [periplasm]. D-methionine transport via diffusion (extracellular to periplasm), no gene assigned. Rhea 34911, 34912; MetaNetX MNXR101473.
- L-Methionine [extracellular space] <-> L-Methionine [periplasm]. L-methionine transport via diffusion (extracellular to periplasm), no gene assigned. MetaNetX MNXR101493.
- Magnesium [extracellular space] <-> Magnesium [periplasm]. Magnesium (Mg+2) transport via diffusion (extracellular to periplasm), encoded by WP_079240990.1. Rhea 29827, 29828; MetaNetX MNXR101507.
- Manganese [extracellular space] <-> Manganese [periplasm]. Manganese (Mn+2) transport via diffusion (extracellular to periplasm), encoded by WP_079240990.1. Rhea 28699, 28700; MetaNetX MNXR101670.
- Sodium [extracellular space] <-> Sodium [periplasm]. Sodium transport via diffusion (extracellular to periplasm), encoded by WP_079240990.1. Rhea 34963, 34964; MetaNetX MNXR101804.
- Ammonium [extracellular space] <-> Ammonium [periplasm]. Ammonia transport via diffusion (extracellular to periplasm), encoded by WP_079240990.1 (can also be spontaneous). Rhea 28747, 28748; MetaNetX MNXR101950.
- Nickel [extracellular space] <-> Nickel [periplasm]. Nickel transport via diffusion (extracellular to periplasm), encoded by WP_079240990.1. Rhea 29831, 29832; MetaNetX MNXR101958.
- NMN [extracellular space] <-> NMN [periplasm]. NMN transport via diffusion (extracellular to periplasm), no gene assigned. Rhea 28482, 28483; MetaNetX MNXR101972.
- Nitrite [extracellular space] <-> Nitrite [periplasm]. Nitrite transport via diffusion (extracellular to periplasm), encoded by WP_079240990.1. Rhea 28983, 28984; MetaNetX MNXR101912.
- Nitrate [extracellular space] <-> Nitrate [periplasm]. Nitrate transport via diffusion (extracellular to periplasm), encoded by WP_079240990.1. Rhea 34923, 34924; MetaNetX MNXR101992.
- O2 [extracellular space] <-> O2 [periplasm]. Oxygen transport via diffusion (extracellular to periplasm), spontaneous (no gene). MetaNetX MNXR102090.
- Octanoate (n-C8:0) [extracellular space] <-> Octanoate (n-C8:0) [periplasm]. Octanoate transport via diffusion (extracellular to periplasm), encoded by WP_079240023.1. Rhea 29759, 29760; MetaNetX MNXR99126.
- L-Phenylalanine [extracellular space] <-> L-Phenylalanine [periplasm]. L-phenylalanine transport via diffusion (extracellular to periplasm), no gene assigned. Rhea 27950, 27951; MetaNetX MNXR102637.
- Phosphate [extracellular space] <-> Phosphate [periplasm]. Phosphate transport via diffusion (extracellular to periplasm), encoded by WP_079240990.1. Rhea 32823, 32824; MetaNetX MNXR102871.
- Propionate (n-C3:0) [extracellular space] <-> Propionate (n-C3:0) [periplasm]. Propionate transport via diffusion, encoded by WP_079240990.1. MetaNetX MNXR103094.
- L-Prolinylglycine [extracellular space] <-> L-Prolinylglycine [periplasm]. L-Prolinylglycine transport via diffusion (extracellular to periplasm), no gene assigned. MetaNetX MNXR103191.
- L-Proline [extracellular space] <-> L-Proline [periplasm]. L-proline transport via diffusion (extracellular to periplasm), no gene assigned. MetaNetX MNXR103213.
- Pyruvate [extracellular space] <-> Pyruvate [periplasm]. Pyruvate transport via diffusion (extracellular to periplasm), encoded by WP_079240990.1. MetaNetX MNXR103384.
- D-Ribose [extracellular space] <-> D-Ribose [periplasm]. Ribose transport via diffusion (extracellular to periplasm), no gene assigned. MetaNetX MNXR104036.
- L-Serine [extracellular space] <-> L-Serine [periplasm]. L-serine transport via diffusion (extracellular to periplasm), no gene assigned. Rhea 35031, 35032; MetaNetX MNXR104354.
- Shikimate [extracellular space] <-> Shikimate [periplasm]. Shikimate transport via diffusion (extracellular to periplasm), no gene assigned. MetaNetX MNXR104394.
- Sulfite [extracellular space] <-> Sulfite [periplasm]. Sulfite transport via diffusion (extracellular to periplasm), encoded by WP_079240990.1. MetaNetX MNXR104460.
- Sulfate [extracellular space] <-> Sulfate [periplasm]. Sulfate transport via diffusion (extracellular to periplasm), encoded by WP_079240990.1. Rhea 34983, 34984; MetaNetX MNXR104469.
- D-tartrate [extracellular space] <-> D-tartrate [periplasm]. D-tartrate transport via diffusion (extracellular to periplasm), no gene assigned. Rhea 35199, 35200; MetaNetX MNXR104722.
- Thiocyanate [extracellular space] <-> Thiocyanate [periplasm]. Thiocyanate transport via diffusion (extracellular to periplasm), no gene assigned. MetaNetX MNXR104749.
- Thymidine [extracellular space] <-> Thymidine [periplasm]. Thymidine transport via diffusion (extracellular to periplasm), no gene assigned. MetaNetX MNXR104821.
- L-Threonine [extracellular space] <-> L-Threonine [periplasm]. L-threonine transport via diffusion (extracellular to periplasm), no gene assigned. Rhea 35019, 35020; MetaNetX MNXR104852.
- Trehalose [extracellular space] <-> Trehalose [periplasm]. Trehalose transport via diffusion (extracellular to periplasm), no gene assigned. Rhea 17629, 17630; MetaNetX MNXR104933.
- L-Tryptophan [extracellular space] <-> L-Tryptophan [periplasm]. L-tryptophan transport via diffusion (extracellular to periplasm), no gene assigned. MetaNetX MNXR104949.
- Thiosulfate [extracellular space] <-> Thiosulfate [periplasm]. Thiosulfate transport via diffusion (extracellular to periplasm), encoded by WP_079240990.1. Rhea 32807, 32808; MetaNetX MNXR104966.
- Tetracycline [extracellular space] <-> Tetracycline [periplasm]. Tetracycline transport via diffusion (extracellular to periplasm), no gene assigned. Rhea 35239, 35240; MetaNetX MNXR104976.
- L-Tyrosine [extracellular space] <-> L-Tyrosine [periplasm]. L-tyrosine transport via diffusion (extracellular to periplasm), no gene assigned. MetaNetX MNXR105002.
- L-Valine [extracellular space] <-> L-Valine [periplasm]. L-valine transport via diffusion (extracellular to periplasm), encoded by WP_079240990.1. Rhea 29703, 29704; MetaNetX MNXR105190.
- Xanthosine [extracellular space] <-> Xanthosine [periplasm]. Xanthosine transport via diffusion (extracellular to periplasm), no gene assigned. MetaNetX MNXR105247.
- Zinc [extracellular space] <-> Zinc [periplasm]. Zinc (Zn+2) transport via diffusion (extracellular to periplasm), encoded by WP_079240990.1. Rhea 29351, 29352; MetaNetX MNXR105280.

Genes: WP_079240990.1, WP_034697463.1, WP_079240273.1, WP_079240023.1

Subsystem: Transport, Outer Membrane Porin